Cardiolipin Biosynthesis CL(14:0/i-15:0/a-17:0/i-19:0) (SMP0634349)

Organism: Rattus norvegicus
Category: Metabolite Pathway / Metabolic
Propagated by homology from SMP0203443

Summary:
Cardiolipin (CL) is an important component of the inner mitochondrial membrane where it constitutes about 20% of the total lipid composition. It is essential for the optimal function of numerous enzymes that are involved in mitochondrial energy metabolism (Wikipedia). Cardiolipin biosynthesis occurs mainly in the mitochondria, but there also exists an alternative synthesis route for CDP-diacylglycerol that takes place in the endoplasmic reticulum. This second route may supplement this pathway. All membrane-localized enzymes are coloured dark green in the image. First, dihydroxyacetone phosphate (or glycerone phosphate) from glycolysis is used by the cytosolic enzyme glycerol-3-phosphate dehydrogenase [NAD(+)] to synthesize sn-glycerol 3-phosphate. Second, the mitochondrial outer membrane enzyme glycerol-3-phosphate acyltransferase esterifies an acyl-group to the sn-1 position of sn-glycerol 3-phosphate to form 1-acyl-sn-glycerol 3-phosphate (lysophosphatidic acid or LPA). Third, the enzyme 1-acyl-sn-glycerol-3-phosphate acyltransferase converts LPA into phosphatidic acid (PA or 1,2-diacyl-sn-glycerol 3-phosphate) by esterifying an acyl-group to the sn-2 position of the glycerol backbone. PA is then transferred to the inner mitochondrial membrane to continue cardiolipin synthesis. Fourth, magnesium-dependent phosphatidate cytidylyltransferase catalyzes the conversion of PA into CDP-diacylglycerol. Fifth, CDP-diacylglycerol--glycerol-3-phosphate 3-phosphatidyltransferase synthesizes phosphatidylglycerophosphate (PGP). Sixth, phosphatidylglycerophosphatase and protein-tyrosine phosphatase dephosphorylates PGP to form phosphatidylglycerol (PG). Last, cardiolipin synthase catalyzes the synthesis of cardiolipin by transferring a phosphatidyl group from a second CDP-diacylglycerol to PG. It requires a divalent metal cation cofactor.

References:
PMID 15057822, PMID 22673903, PMID 15489334, PMID 15632090